filtered-Reactions.tbl (DriesClose/Validation-PaRMMoSaHN): firefly bioluminescence
Organism: an organism or community that the file does not name
15 reactions and 1 gene.

reaction | equation | compartment | EC | gene rule | PMID
cellobiose glucohydrolase | H2O + CELB -> 2 beta-D-Glucose | cytosol | 3.2.1.21 | BPNJPA_12350 | -
cellobiose glucohydrolase | H2O + CELB -> 2 D-Glucose | cytosol | 3.2.1.21 | BPNJPA_12350 | -
beta-glucosidase (methyl-alpha-D-glucoside) | H2O + alpha-Methyl-D-glucoside <-> D-Glucose + Methanol | cytosol | 3.2.1.21 | BPNJPA_12350 | -
beta-glucosidase | H2O + beta-Methylglucoside <-> D-Glucose + Methanol | cytosol | 3.2.1.21 | BPNJPA_12350 | -
beta-D-Glucosyl-2-coumarinate glucohydrolase | H2O + beta-D-Glucosyl-2-coumarinate -> D-Glucose + 2-Coumarinate | cytosol | 3.2.1.21 | BPNJPA_12350 | -
D-Glucoside glucohydrolase | H2O + D-Glucoside -> D-Glucose + ROH | cytosol | 3.2.1.21 | BPNJPA_12350 | -
Cyanoglycoside glucohydrolase | H2O + Cyanoglycoside -> D-Glucose + Cyanohydrin | cytosol | 3.2.1.21 | BPNJPA_12350 | -
cellobiose glucohydrolase | H2O + beta-Cellobiose -> 2 beta-D-Glucose | cytosol | 3.2.1.21 | BPNJPA_12350 | -
cellobiose glucohydrolase | H2O + alpha-Cellobiose -> 2 ALPHA-D-GLUCOSE | cytosol | 3.2.1.21 | BPNJPA_12350 | -
Cyanoglycoside glucohydrolase | H2O + Cyanoglycoside -> beta-D-Glucose + Cyanohydrin | cytosol | 3.2.1.21 | BPNJPA_12350 | -
Cyanoglycoside glucohydrolase | H2O + Cyanoglycoside -> Cyanohydrin + ALPHA-D-GLUCOSE | cytosol | 3.2.1.21 | BPNJPA_12350 | -
beta-D-Glucosyl-2-coumarinate glucohydrolase | H2O + beta-D-Glucosyl-2-coumarinate -> beta-D-Glucose + 2-Coumarinate | cytosol | 3.2.1.21 | BPNJPA_12350 | -
beta-D-Glucosyl-2-coumarinate glucohydrolase | H2O + beta-D-Glucosyl-2-coumarinate -> 2-Coumarinate + ALPHA-D-GLUCOSE | cytosol | 3.2.1.21 | BPNJPA_12350 | -
1,4-beta-D-Glucan glucohydrolase | H2O + Cellulose -> beta-D-Glucose | cytosol | 3.2.1.21 | BPNJPA_12350 | -
Extracellular cellulose degradation | 499 H2O + Cellulose-e0 -> 500 D-Glucose | extracellular space | 3.2.1.21 | BPNJPA_12350 | -